# Glycolysis / Gluconeogenesis - Mycolicibacterium smegmatis INHR2
KEGG pathway msh00010
Organism: Mycolicibacterium smegmatis INHR2 (Prokaryotes > Bacteria > Actinomycetota > Mycolicibacterium)
Projected from a reference pathway through KEGG orthologs, so not all of it need apply to this organism.
Class: Metabolism > Carbohydrate metabolism

[Glycolysis (Embden-Meyerhof pathway), glucose => pyruvate (module M00001, complete in this genome)]
1. alpha-D-Glucose => alpha-D-Glucose 6-phosphate. ATP + alpha-D-Glucose <=> ADP + alpha-D-Glucose 6-phosphate (R01786, EC 2.7.1.2). Catalysed by glucokinase: LI98_06795. Alternatively: Polyphosphate + alpha-D-Glucose <=> Polyphosphate + alpha-D-Glucose 6-phosphate (R02189, EC 2.7.1.63). Catalysed by polyphosphate glucokinase: LI98_13730.
2. alpha-D-Glucose 6-phosphate <=> D-Fructose 6-phosphate (R13199, EC 5.3.1.9). Catalysed by glucose-6-phosphate isomerase: LI98_27395.
3. D-Fructose 6-phosphate => D-Fructose 1,6-bisphosphate. ATP + D-Fructose 6-phosphate <=> ADP + D-Fructose 1,6-bisphosphate (R00756, EC 2.7.1.11). Catalysed by ATP-dependent phosphofructokinase / diphosphate-dependent phosphofructokinase: LI98_11770.
4. D-Fructose 1,6-bisphosphate <=> Glycerone phosphate + D-Glyceraldehyde 3-phosphate (R01068, EC 4.1.2.13). Catalysed by fructose-bisphosphate aldolase, class I: LI98_17460; fructose-bisphosphate aldolase, class II: LI98_03735, LI98_06855.
5. Glycerone phosphate <=> D-Glyceraldehyde 3-phosphate. D-Glyceraldehyde 3-phosphate <=> Glycerone phosphate (R01015, EC 5.3.1.1). Catalysed by triosephosphate isomerase (TIM): LI98_15365.
6. D-Glyceraldehyde 3-phosphate <=> 3-Phospho-D-glyceroyl phosphate. D-Glyceraldehyde 3-phosphate + Orthophosphate + NAD+ <=> 3-Phospho-D-glyceroyl phosphate + NADH + H+ (R01061, EC 1.2.1.12). Catalysed by glyceraldehyde 3-phosphate dehydrogenase (phosphorylating): LI98_15355.
7. 3-Phospho-D-glyceroyl phosphate <=> 3-Phospho-D-glycerate. ATP + 3-Phospho-D-glycerate <=> ADP + 3-Phospho-D-glyceroyl phosphate (R01512, EC 2.7.2.3). Catalysed by phosphoglycerate kinase: pgk (LI98_15360).
8. 3-Phospho-D-glycerate <=> 2-Phospho-D-glycerate. 2-Phospho-D-glycerate <=> 3-Phospho-D-glycerate (R01518, EC 5.4.2.11). Catalysed by 2,3-bisphosphoglycerate-dependent phosphoglycerate mutase: gpmA (LI98_04640), LI98_31345.
9. 2-Phospho-D-glycerate <=> Phosphoenolpyruvate. 2-Phospho-D-glycerate <=> Phosphoenolpyruvate + H2O (R00658, EC 4.2.1.11). Catalysed by enolase 1/2/3: LI98_26770.
10. Phosphoenolpyruvate => Pyruvate. ATP + Pyruvate <=> ADP + Phosphoenolpyruvate (R00200, EC 2.7.1.40). Catalysed by pyruvate kinase: LI98_00775, LI98_16055.

[Gluconeogenesis, oxaloacetate => fructose-6P (module M00003, complete in this genome)]
1. Oxaloacetate => Phosphoenolpyruvate. GTP + Oxaloacetate <=> GDP + Phosphoenolpyruvate + CO2 (R00431, EC 4.1.1.32). Catalysed by phosphoenolpyruvate carboxykinase (GTP): LI98_01280. Alternatively: ITP + Oxaloacetate <=> IDP + Phosphoenolpyruvate + CO2 (R00726, EC 4.1.1.32). Catalysed by phosphoenolpyruvate carboxykinase (GTP): LI98_01280.
2. Phosphoenolpyruvate <=> 2-Phospho-D-glycerate. Reaction R00658 (LI98_26770), as in step 9 of module M00001.
3. 2-Phospho-D-glycerate <=> 3-Phospho-D-glycerate. Reaction R01518 (gpmA, LI98_31345), as in step 8 of module M00001.
4. 3-Phospho-D-glycerate <=> 3-Phospho-D-glyceroyl phosphate. Reaction R01512 (pgk), as in step 7 of module M00001.
5. 3-Phospho-D-glyceroyl phosphate <=> D-Glyceraldehyde 3-phosphate. Reaction R01061 (LI98_15355), as in step 6 of module M00001.
6. D-Glyceraldehyde 3-phosphate <=> Glycerone phosphate. Reaction R01015 (LI98_15365), as in step 5 of module M00001.
7. Glycerone phosphate + D-Glyceraldehyde 3-phosphate <=> D-Fructose 1,6-bisphosphate. Reaction R01068 (LI98_17460, LI98_03735, LI98_06855), as in step 4 of module M00001.
8. D-Fructose 1,6-bisphosphate => D-Fructose 6-phosphate. D-Fructose 1,6-bisphosphate + H2O <=> D-Fructose 6-phosphate + Orthophosphate (R00762, EC 3.1.3.11). Catalysed by fructose-1,6-bisphosphatase II: LI98_25920.

[Pyruvate oxidation, pyruvate => acetyl-CoA (module M00307, complete in this genome)]
1. Pyruvate + Thiamin diphosphate => 2-(alpha-Hydroxyethyl)thiamine diphosphate. Pyruvate + Thiamin diphosphate <=> 2-(alpha-Hydroxyethyl)thiamine diphosphate + CO2 (R00014, EC 1.2.4.1). Catalysed by pyruvate dehydrogenase E1 component: LI98_21435.
2. 2-(alpha-Hydroxyethyl)thiamine diphosphate + Enzyme N6-(lipoyl)lysine <=> [Dihydrolipoyllysine-residue acetyltransferase] S-acetyldihydrolipoyllysine + Thiamin diphosphate (R03270, EC 1.2.4.1). Catalysed by pyruvate dehydrogenase E1 component: LI98_21435.
3. [Dihydrolipoyllysine-residue acetyltransferase] S-acetyldihydrolipoyllysine <=> Acetyl-CoA + Enzyme N6-(dihydrolipoyl)lysine. Acetyl-CoA + Enzyme N6-(dihydrolipoyl)lysine <=> CoA + [Dihydrolipoyllysine-residue acetyltransferase] S-acetyldihydrolipoyllysine (R02569, EC 2.3.1.12). Catalysed by pyruvate dehydrogenase E2 component (dihydrolipoyllysine-residue acetyltransferase): LI98_21240.
Alternative to steps 1-3: Pyruvate => Acetyl-CoA. Pyruvate + CoA + NAD+ <=> Acetyl-CoA + CO2 + NADH + H+ (R00209, EC 1.2.1.104). Catalysed by pyruvate dehydrogenase E1 component: LI98_21435; dihydrolipoyl dehydrogenase: LI98_04490; pyruvate dehydrogenase E2 component (dihydrolipoyllysine-residue acetyltransferase): LI98_21240. Alternatively: 2 Reduced ferredoxin + Acetyl-CoA + CO2 + 2 H+ <=> 2 Oxidized ferredoxin + Pyruvate + CoA (R01196, EC 1.2.7.11). Catalysed by 2-oxoglutarate/2-oxoacid ferredoxin oxidoreductase subunit alpha: LI98_22990; 2-oxoglutarate/2-oxoacid ferredoxin oxidoreductase subunit beta: LI98_22985.
4. Enzyme N6-(dihydrolipoyl)lysine <=> Enzyme N6-(lipoyl)lysine. Enzyme N6-(dihydrolipoyl)lysine + NAD+ <=> Enzyme N6-(lipoyl)lysine + NADH + H+ (R07618, EC 1.8.1.4). Catalysed by dihydrolipoyl dehydrogenase: LI98_04490.

[Further reactions]
alpha-D-Glucose <=> beta-D-Glucose (R01602, EC 5.1.3.3). Catalysed by aldose 1-epimerase: LI98_03565.
beta-D-Glucose => beta-D-Glucose 6-phosphate. ATP + beta-D-Glucose <=> ADP + beta-D-Glucose 6-phosphate (R01600, EC 2.7.1.2). Catalysed by glucokinase: LI98_06795.
beta-D-Glucose => beta-D-Glucose 6-phosphate. Polyphosphate + beta-D-Glucose <=> Polyphosphate + beta-D-Glucose 6-phosphate (R02187, EC 2.7.1.63). Catalysed by polyphosphate glucokinase: LI98_13730.
alpha-D-Glucose 6-phosphate <=> beta-D-Glucose 6-phosphate (R02739, EC 5.3.1.9). Catalysed by glucose-6-phosphate isomerase: LI98_27395.
alpha-D-Glucose 6-phosphate <=> beta-D-Fructose 6-phosphate (R02740, EC 5.3.1.9). Catalysed by glucose-6-phosphate isomerase: LI98_27395.
D-Fructose 6-phosphate <=> D-Fructose 1,6-bisphosphate. Diphosphate + D-Fructose 6-phosphate <=> Orthophosphate + D-Fructose 1,6-bisphosphate (R00764, EC 2.7.1.90). Catalysed by ATP-dependent phosphofructokinase / diphosphate-dependent phosphofructokinase: LI98_11770.
Acetyl-CoA => Acetate. ATP + Acetate + CoA <=> ADP + Acetyl-CoA + Orthophosphate (R00229, EC 6.2.1.13). Catalysed by acetate---CoA ligase (ADP-forming): LI98_03300.
Acetate => Acetyl-CoA. ATP + Acetate + CoA <=> AMP + Diphosphate + Acetyl-CoA (R00235, EC 6.2.1.1). Catalysed by acetyl-CoA synthetase: LI98_27950, LI98_03560, LI98_19810, LI98_30565.
Acetaldehyde <=> Acetate. Acetaldehyde + NAD+ + H2O <=> Acetate + NADH + H+ (R00710, EC 1.2.1.3). Catalysed by aldehyde dehydrogenase (NAD+): LI98_28985, LI98_11145, LI98_02255, LI98_16865, LI98_14340, LI98_23745, LI98_01550, LI98_01635, LI98_12705.
Acetaldehyde <=> Acetate. Acetaldehyde + NADP+ + H2O <=> Acetate + NADPH + H+ (R00711, EC 1.2.1.-). Catalysed by aldehyde dehydrogenase: LI98_04475, LI98_06505, LI98_07710.
Ethanol <=> Acetaldehyde. Ethanol + NADP+ <=> Acetaldehyde + NADPH + H+ (R00746, EC 1.1.1.2). Catalysed by alcohol dehydrogenase (NADP+): LI98_05150, LI98_11530.
Ethanol <=> Acetaldehyde. Ethanol + NAD+ <=> Acetaldehyde + NADH + H+ (R00754, EC 1.1.1.1). Catalysed by S-(hydroxymethyl)glutathione dehydrogenase / alcohol dehydrogenase: LI98_29020, LI98_01090; acetaldehyde dehydrogenase / alcohol dehydrogenase: LI98_01385; alcohol dehydrogenase, propanol-preferring: LI98_19470, LI98_17985, LI98_33775.
D-Glucose 1-phosphate <=> alpha-D-Glucose 6-phosphate (R00959, EC 5.4.2.2). Catalysed by phosphoglucomutase: LI98_10640.
D-Glucose => alpha-D-Glucose 6-phosphate. Protein N(pi)-phospho-L-histidine + D-Glucose <=> Protein histidine + alpha-D-Glucose 6-phosphate (R02738, EC 2.7.1.199). Catalysed by sugar PTS system EIIA component: LI98_10550.
Salicin => Salicin 6-phosphate. Protein N(pi)-phospho-L-histidine + Salicin <=> Protein histidine + Salicin 6-phosphate (R04394, EC 2.7.1.-). Catalysed by sugar PTS system EIIA component: LI98_10550.
Salicin 6-phosphate => beta-D-Glucose 6-phosphate. Salicin 6-phosphate + H2O <=> Salicyl alcohol + beta-D-Glucose 6-phosphate (R05134, EC 3.2.1.86). Catalysed by 6-phospho-beta-glucosidase: LI98_02485.
Arbutin => Arbutin 6-phosphate. Protein N(pi)-phospho-L-histidine + Arbutin <=> Protein histidine + Arbutin 6-phosphate (R05132, EC 2.7.1.-). Catalysed by sugar PTS system EIIA component: LI98_10550.
Arbutin 6-phosphate => beta-D-Glucose 6-phosphate. Arbutin 6-phosphate + H2O <=> Hydroquinone + beta-D-Glucose 6-phosphate (R05133, EC 3.2.1.86). Catalysed by 6-phospho-beta-glucosidase: LI98_02485.
Ethanol <=> Acetaldehyde. Ethanol + 2 Ferricytochrome c <=> 2 Ferrocytochrome c + Acetaldehyde + 2 H+ (R05198, EC 1.1.2.8). Catalysed by alcohol dehydrogenase (cytochrome c): LI98_18525.

[Modules complete in this genome]
Glycolysis, core module involving three-carbon compounds (M00002)
Gluconeogenesis, oxaloacetate => fructose-6P (M00003)
Glycolysis (Embden-Meyerhof pathway), glucose => pyruvate (M00001)
Pyruvate oxidation, pyruvate => acetyl-CoA (M00307)
